Nwino SBML fbc format (chaplenf/microBiome-v2.1), a genome-scale metabolic model of an organism or community that the file does not name: subsystems with one or two reactions
The model file names no subsystems; reactions are grouped by the subsystem or pathway that their identifiers have in BiGG, VMH, KEGG or MetaCyc, so a group may be only a fragment of its pathway.

heptadecane biosynthesis
- ATP + H+ + ocdca + ACP -> PPi + AMP + Octadecanoyl-ACP in the cytosol. acyl-[acyl-carrier-protein] synthetase  (n-C18:0) (EC 6.2.1.20), no gene assigned.

ATP biosynthesis
- ADP [cytosol] + Phosphate [cytosol] + 3 H+ [extracellular] <-> H2O [cytosol] + ATP [cytosol] + 3 H+ [cytosol]. ATP synthase three protons for one ATP) (EC 3.6.3.14, 7.1.2.2), encoded by peg__SBML_DOT__121 and peg__SBML_DOT__122 and peg__SBML_DOT__123 and peg__SBML_DOT__125 and peg__SBML_DOT__126 and peg__SBML_DOT__705 and peg__SBML_DOT__707 and peg__SBML_DOT__708 and peg__SBML_DOT__709.

superpathway of (Kdo)2-lipid A biosynthesis
- D-Arabinose5-phosphate <-> D-Ribulose5-phosphate in the cytosol. D-Arabinose-5-phosphate ketol-isomerase (EC 5.3.1.13), encoded by GAP_FILLING.

Tropane, piperidine and pyridine alkaloid biosynthesis
- 2-Aminoadipate 6-semialdehyde -> H2O + H+ + delta1-Piperideine-6-L-carboxylate in the cytosol. 2-Aminoadipate 6-semialdehyde (EC 1.4.1.18), spontaneous (no gene).

aminopropanol phosphate biosynthesis II
- H+ + L-2-Amino-acetoacetate -> CO2 + Aminoacetone in the cytosol. L-2-amino-3-oxobutanoate decarboxylation (spontaneous), spontaneous (no gene).

Methane metabolism
- H2O + D-fructose-1,6-bisphosphate -> Phosphate + H+ + D-fructose-6-phosphate in the cytosol. D-Fructose-1,6-bisphosphate 1-phosphohydrolase (EC 3.1.3.11), encoded by peg__SBML_DOT__1206 or peg__SBML_DOT__2297.
- D-fructose-1,6-bisphosphate <-> Glycerone-phosphate + Glyceraldehyde3-phosphate in the cytosol. D-Fructose-1,6-bisphosphate D-glyceraldehyde-3-phosphate-lyase (EC 4.1.2.13), encoded by peg__SBML_DOT__2295 or peg__SBML_DOT__2817.

Lipid A-core biosynthesis (E. coli K-12)
- kdo2-lipid a + ADP-L-glycero-D-manno-heptose <-> ADP + heptosyl-kdo2-lipidA in the cytosol. heptosyltransferase I (LPS core synthesis) (EC 2.4.-.-), encoded by peg__SBML_DOT__1768.
- ADP-L-glycero-D-manno-heptose + heptosyl-kdo2-lipidA <-> ADP + heptosyl-heptosyl-kdo2-lipidA in the cytosol. heptosyltransferase II (LPS core synthesis) (EC 2.-.-.-), encoded by peg__SBML_DOT__1771.

superpathway of phospholipid biosynthesis I (bacteria)
- Glycerol-3-phosphate + strcoa -> CoA + 1-octadecanoyl-sn-glycerol 3-phosphate in the cytosol. stearoyl-glycerol-3-phosphate O-acyltransferase (EC 2.3.1.15), encoded by peg__SBML_DOT__1381 and peg__SBML_DOT__1405.

D-Alanine metabolism
- L-Alanine <-> D-Alanine in the cytosol. L-Alanine racemase (EC 5.1.1.1), encoded by peg__SBML_DOT__1385.
- ATP + 2 D-Alanine -> ADP + Phosphate + H+ + Ala-Ala in the cytosol. D-AlanineD-Alanine ligase (ADP-forming) (EC 6.3.2.4), encoded by peg__SBML_DOT__1757.

superpathway of histidine, purine, and pyrimidine biosynthesis
- S-Dihydroorotate + Ubiquinone-8 -> Orotate + Ubiquinol-8 in the cytosol. dihydoorotic acid dehydrogenase (quinone8) (EC 1.3.3.1, 1.3.5.2), encoded by peg__SBML_DOT__155.

pyruvate fermentation to hexanol (engineered)
- NADH + H+ + (2E)-Hexenoyl-CoA -> NAD + Hexanoyl-CoA in the cytosol. acyl-CoA dehydrogenase (hexanoyl-CoA) (EC 1.3.1.44), encoded by peg__SBML_DOT__150 or peg__SBML_DOT__3004.

(aminomethyl)phosphonate degradation
- H2O + PPi -> 2 Phosphate + 2 H+ in the cytosol. Pyrophosphate phosphohydrolase (EC 3.6.1.1), encoded by peg__SBML_DOT__176.

L-lysine biosynthesis I
- Pyruvate + L-Aspartate4-semialdehyde -> 2 H2O + H+ + Dihydrodipicolinate in the cytosol. L-Aspartate-4-semialdehyde hydro-lyase (adding pyruvate and (EC 4.2.1.52), encoded by peg__SBML_DOT__1171 or peg__SBML_DOT__481.

Carbon fixation pathways in prokaryotes
- FAD + Succinate -> Fumarate + FADH2 in the cytosol. Succinate:(acceptor) oxidoreductase (EC 1.3.99.1), encoded by peg__SBML_DOT__2877 and peg__SBML_DOT__2878 and peg__SBML_DOT__2879 and peg__SBML_DOT__2880.

Pentose and glucuronate interconversions
- UTP + Glucose-1-phosphate <-> PPi + UDP-glucose in the cytosol. UTP:alpha-D-glucose-1-phosphate uridylyltransferase (EC 2.7.7.9), encoded by peg__SBML_DOT__2761.
- H2O + 2 NAD + UDP-glucose <-> 2 NADH + 3 H+ + UDPglucuronate in the cytosol. UDPglucose:NAD+ oxidoreductase (EC 1.1.1.22), encoded by peg__SBML_DOT__2299 or peg__SBML_DOT__265.

L-valine degradation I
- FAD + Isobutyryl-CoA <-> FADH2 + Methacrylyl-CoA in the cytosol. 2-Methylpropanoyl-CoA:(acceptor) 2,3-oxidoreductase (EC 1.3.8.-), encoded by peg__SBML_DOT__1913.

catechol degradation to beta-ketoadipate
- Muconolactone <-> H+ + cis,cis-Muconate in the cytosol. 2,5-Dihydro-5-oxofuran-2-acetate lyase (decyclizing) (EC 5.5.1.1), encoded by peg__SBML_DOT__1787.

ophiobolin F biosynthesis
- Isopentenyldiphosphate + Geranylgeranyl diphosphate -> PPi + pendp in the cytosol. GGTT (EC 2.5.1.81), encoded by peg__SBML_DOT__186.

rubber biosynthesis
- Isopentenyldiphosphate + Farnesyldiphosphate -> PPi + trans,trans,cis-Geranylgeranyl diphosphate in the cytosol. Farnesyl diphosphate:Isopentenyl diphosphate farnesyl transferase (EC 2.5.1.-), encoded by peg__SBML_DOT__2046.

aerobic respiration I (cytochrome c)
- Succinate + Ubiquinone-8 -> Fumarate + Ubiquinol-8 in the cytosol. succinate dehydrogenase (irreversible) (EC 1.3.5.1, 1.3.99.1), encoded by peg__SBML_DOT__2877 and peg__SBML_DOT__2878 and peg__SBML_DOT__2879 and peg__SBML_DOT__2880.

Cyanoamino acid metabolism
- L-Glutamate + L-3-Cyanoalanine <-> H2O + gamma-Glutamyl-beta-cyanoalanine in the cytosol. (5-Glutamyl)-peptide:amino-acid 5-glutamyltransferase (EC 2.3.2.2), encoded by peg__SBML_DOT__631.

trehalose biosynthesis I
- UDP-glucose + D-glucose-6-phosphate <-> UDP + Trehalose 6-phosphate in the cytosol. UDPglucose:D-glucose-6-phosphate 1-alpha-D-glucosyltransferase (EC 2.4.1.15), encoded by peg__SBML_DOT__3033.

glycerol-3-phosphate to cytochrome bo oxidase electron transfer
- Glycerol-3-phosphate + 2-Demethylmenaquinone 8 -> Glycerone-phosphate + 2-Demethylmenaquinol 8 in the cytosol. glycerol-3-phosphate dehydrogenase (demethylmenaquinone-8) (EC 1.1.5.3, 1.1.99.5), encoded by peg__SBML_DOT__3000.
- Glycerol-3-phosphate + Ubiquinone-8 -> Glycerone-phosphate + Ubiquinol-8 in the cytosol. glycerol-3-phosphate dehydrogenase (ubiquinone-8) (EC 1.1.5.3, 1.1.99.5), encoded by peg__SBML_DOT__3000.

Galactose metabolism
- UDP-glucose <-> UDP-galactose in the cytosol. UDPglucose 4-epimerase (EC 5.1.3.2), encoded by peg__SBML_DOT__1767 or peg__SBML_DOT__1776 or peg__SBML_DOT__2307.

Inositol phosphate metabolism
- H2O + Inositol 1-phosphate -> Phosphate + H+ + L-Inositol in the cytosol. myo-Inositol 1-phosphate phosphahydrolase (EC 3.1.3.25), encoded by peg__SBML_DOT__2820.
- H2O + Inositol 4-phosphate -> Phosphate + H+ + L-Inositol in the cytosol. myo-Inositol 4-phosphate phosphahydrolase (EC 3.1.3.25), encoded by peg__SBML_DOT__2820.

pentose phosphate pathway (oxidative branch) I
- NADP + D-glucose-6-phosphate <-> NADPH + H+ + 6-phospho-D-glucono-1-5-lactone in the cytosol. D-Glucose-6-phosphate:NADP+ 1-oxoreductase (EC 1.1.1.363, 1.1.1.49), encoded by peg__SBML_DOT__2623.

superoxide radicals degradation
- 2 O2- -> O2 + H2O2 in the cytosol. Superoxide:superoxide oxidoreductase (EC 1.15.1.1), encoded by peg__SBML_DOT__473 or peg__SBML_DOT__2875.

Benzoate degradation
- NADP + (S)-3-Hydroxybutyryl-CoA -> NADPH + H+ + Acetoacetyl-CoA in the cytosol. (S)-3-Hydroxybutanoyl-CoA:NADP+ oxidoreductase (EC 1.1.1.157), encoded by peg__SBML_DOT__990.

Taurine and hypotaurine metabolism
- ATP + Acetate + H+ <-> ADP + Acetylphosphate in the cytosol. ATP:acetate phosphotransferase (EC 2.7.2.1, 2.7.2.15), encoded by peg__SBML_DOT__1226.